Oribacterium_sp._P6A1_[OrispP6A1_FD]-draft (thh32/MiMiC2): methylaspartate cycle
Organism: Oribacterium sp. P6A1
17 reactions and 7 genes.

reaction | equation | compartment | EC | gene rule | PMID
(S)-malate hydro-lyase (fumarate-forming) | L-Malate ⇌ H2O + Fumarate | cytosol | 4.2.1.2 | scaffold00005_95428_94094 or scaffold00005_119950_121356 | -
citrate hydroxymutase | Citrate ⇌ Isocitrate | cytosol | 4.2.1.3, 4.2.1.4 | scaffold00001_296840_294711 and scaffold00033_13388_14332 | -
Isocitrate:NADP+ oxidoreductase (decarboxylating) | NADP + Isocitrate → CO2 + 2-Oxoglutarate + NADPH | cytosol | 1.1.1.42 | scaffold00001_303284_302289 | -
Isocitrate:NADP+ oxidoreductase (decarboxylating) | NADP + Isocitrate ⇌ H+ + NADPH + Oxalosuccinate | cytosol | 1.1.1.42 | scaffold00001_303284_302289 | -
oxalosuccinate carboxy-lyase (2-oxoglutarate-forming) | H+ + Oxalosuccinate → CO2 + 2-Oxoglutarate | cytosol | 1.1.1.42 | scaffold00001_303284_302289 | -
Isocitrate:NADP+ oxidoreductase | NADP + D-threo-Isocitric acid ⇌ H+ + NADPH + Oxalosuccinate | cytosol | 1.1.1.42 | scaffold00001_303284_302289 | -
Isocitrate:NADP+ oxidoreductase | NADP + D-erythro-Isocitric acid ⇌ H+ + NADPH + Oxalosuccinate | cytosol | 1.1.1.42 | scaffold00001_303284_302289 | -
isocitrate hydro-lyase (cis-aconitate-forming) | Isocitrate ⇌ H2O + cis-Aconitate | cytosol | 4.2.1.3, 4.2.1.4 | scaffold00001_296840_294711 and scaffold00033_13388_14332 | -
citrate hydro-lyase (cis-aconitate-forming) | Citrate ⇌ H2O + cis-Aconitate | cytosol | 4.2.1.3, 4.2.1.4 | scaffold00001_296840_294711 and scaffold00033_13388_14332 | -
isocitrate hydro-lyase (cis-aconitate-forming) | D-threo-Isocitric acid ⇌ H2O + cis-Aconitate | cytosol | 4.2.1.3, 4.2.1.4 | scaffold00001_296840_294711 and scaffold00033_13388_14332 | -
isocitrate hydro-lyase (cis-aconitate-forming) | D-erythro-Isocitric acid ⇌ H2O + cis-Aconitate | cytosol | 4.2.1.3, 4.2.1.4 | scaffold00001_296840_294711 and scaffold00033_13388_14332 | -
Propanoyl-CoA:carbon-dioxide ligase (ADP-forming) | ATP + H2CO3 + Propionyl-CoA → Phosphate + H+ + ADP + D-methylmalonyl-CoA | cytosol | 6.4.1.3 | scaffold00002_68250_69590 and scaffold00013_65523_66872 | -
butanoyl-CoA:carbon-dioxide ligase (ADP-forming) | 4 H+ + ATP + H2CO3 + Butyryl-CoA → Phosphate + ADP + Ethylmalonyl-CoA | cytosol | 6.4.1.3 | scaffold00002_68250_69590 and scaffold00013_65523_66872 | -
citrate hydroxymutase | Citrate ⇌ D-threo-Isocitric acid | cytosol | 4.2.1.3, 4.2.1.4 | scaffold00001_296840_294711 and scaffold00033_13388_14332 | -
Isocitrate:NADP+ oxidoreductase (decarboxylating) | NADP + D-threo-Isocitric acid → CO2 + 2-Oxoglutarate + NADPH | cytosol | 1.1.1.42 | scaffold00001_303284_302289 | -
citrate hydroxymutase | Citrate ⇌ D-erythro-Isocitric acid | cytosol | 4.2.1.3, 4.2.1.4 | scaffold00001_296840_294711 and scaffold00033_13388_14332 | -
Isocitrate:NADP+ oxidoreductase (decarboxylating) | NADP + D-erythro-Isocitric acid → CO2 + 2-Oxoglutarate + NADPH | cytosol | 1.1.1.42 | scaffold00001_303284_302289 | -